SRR9206066.asm1 (Gibbons-Lab/2021_microbiome_course_data): Propanoate metabolism
Organism: an organism or community that the file does not name
5 reactions and 5 genes.
The model file names no subsystems; reactions are grouped by the subsystem or pathway that their identifiers have in BiGG, VMH, KEGG or MetaCyc, so a group may be only a fragment of its pathway.

- ATP + CoA + Propionate (n-C3:0) => AMP + Propanoyl-CoA + Diphosphate in the cytosol. Acetyl-CoA synthase (propionate) (EC 6.2.1.17), encoded by k141_27_89 or k141_51_327.
- CoA + Propionyladenylate <=> AMP + Propanoyl-CoA in the cytosol. PACPT_1, encoded by k141_27_89 or k141_51_327.
- ATP + Bicarbonate + Propanoyl-CoA => ADP + H+ + (S)-Methylmalonyl-CoA + Phosphate in the cytosol. Propionyl-CoA carboxylase (EC 6.4.1.3), encoded by k141_38_366 or k141_61_59 or (k141_38_366 and k141_55_153).
- ATP + Propionate (n-C3:0) <=> Propionyladenylate + Diphosphate in the cytosol. APAT_1, encoded by k141_27_89 or k141_51_327.
- CoA + (S)-Methylmalonate semialdehyde + NAD+ => CO2 + NADH + Propanoyl-CoA in the cytosol. (S)-Methylmalonate semialdehyde:NAD+ oxidoreductase (CoA-propanoylating) (EC 1.2.1.27), no gene assigned.

Genes: k141_27_89, k141_51_327, k141_38_366, k141_61_59, k141_55_153